Galactose metabolism in an organism or community that the file does not name
Subsystem of S74_minglc_871_04-11-2021 (andreas-wagner-uzh/community-assembly-2022), a genome-scale metabolic model of an organism or community that the file does not name. It holds 3 reactions.
The model file names no subsystems; reactions are grouped by the subsystem or pathway that their identifiers have in BiGG, VMH, KEGG or MetaCyc, so a group may be only a fragment of its pathway.

1. D-Galactono-1,4-lactone hydroxyacylhydrolase (R03034)
   H2O + D-Galactono-1,4-lactone <=> galctn-D  (cytosol)

2. alpha-D-Glucoside glucohydrolase (R00801)
   H2O + sucr => D-Glucose + fru  (cytosol)

3. D-Galactose:NAD+ 1-oxidoreductase (R08544)
   NAD + gal <=> NADH + H+ + D-Galactono-1,5-lactone  (cytosol)